Dyadobacter_sp_SG02 (AuReMe/HoloInteract): superpathway of adenosylcobalamin salvage from cobinamide II
Organism: Dyadobacter sp. SG02
5 reactions and 5 genes.

- β-nicotinate D-ribonucleotide + 5,6-dimethylbenzimidazole => α-ribazole 5'-phosphate + nicotinate + H+ in the cytosol. nicotinate-nucleotide--dimethylbenzimidazole phosphoribosyltransferase, encoded by BMW93_RS00110.
- adenosylcobinamide-GDP + α-ribazole 5'-phosphate => GMP + adenosylcobalamin 5'-phosphate + H+ in the cytosol. adenosylcobinamide-GDP ribazoletransferase, encoded by BMW93_RS00105.
- adenosylcobalamin 5'-phosphate + H2O => phosphate + adenosylcobalamin in the cytosol. alpha-ribazole phosphatase family protein, encoded by BMW93_RS00100.
- ATP + adenosylcobyrate + (R)-1-amino-2-propanol O-2-phosphate => ADP + adenosyl-cobinamide phosphate + phosphate + H+ in the cytosol. adenosylcobinamide-phosphate synthase CbiB, encoded by BMW93_RS00135.
- H+ + adenosyl-cobinamide phosphate + GTP => adenosylcobinamide-GDP + diphosphate in the cytosol. bifunctional adenosylcobinamide kinase/adenosylcobinamide-phosphate guanylyltransferase, encoded by BMW93_RS00115.

Genes: BMW93_RS00105, BMW93_RS00115, BMW93_RS00110, BMW93_RS00135, BMW93_RS00100